Galactose metabolism in Sarcina nov ERR2221248
Subsystem of AGORA2 Sarcina nov ERR2221248, a genome-scale metabolic model of Sarcina nov ERR2221248, version 2.01. It holds 6 reactions and 11 genes.

- D-Glucose 1-phosphate + proton + UTP <=> Diphosphate + UDPglucose in the cytosol. UTP-Glucose-1-Phosphate Uridylyltransferase (EC 2.7.7.9), encoded by ERR2221248.contigs.RAST.CDS.2821 or ERR2221248.contigs.RAST.CDS.2817.
- UDPglucose <=> UDP-D-galactose(2-) in the cytosol. UDPglucose 4-Epimerase (EC 5.1.3.2), encoded by ERR2221248.contigs.RAST.CDS.2820 or ERR2221248.contigs.RAST.CDS.2049.
- D-galactopyranose 1-phosphate + proton + UTP <=> Diphosphate + UDP-D-galactose(2-) in the cytosol. Galactose-1-Phosphate Uridylyltransferase (EC 2.7.7.10, 2.7.7.64), encoded by ERR2221248.contigs.RAST.CDS.729.
- Water + Lactose => D-Galactose + D-glucose in the cytosol. b-galactosidase (EC 3.2.1.23), encoded by ERR2221248.contigs.RAST.CDS.1203 or ERR2221248.contigs.RAST.CDS.407 or ERR2221248.contigs.RAST.CDS.1506 or ERR2221248.contigs.RAST.CDS.1687.
- ATP + D-Galactose => ADP + D-galactopyranose 1-phosphate + proton in the cytosol. Galactokinase (EC 2.7.1.6), encoded by ERR2221248.contigs.RAST.CDS.728.
- D-Tagatose 1,6-biphosphate <=> Dihydroxyacetone phosphate + Glyceraldehyde 3-phosphate in the cytosol. Tagatose-bisphosphate aldolase (EC 4.1.2.40), encoded by ERR2221248.contigs.RAST.CDS.322.